One subsystem of AGORA2 Cutibacterium acnes HL087PA2, a genome-scale metabolic model of Cutibacterium acnes HL087PA2, version 2.01: 17 reactions and 20 genes.

- 3-Sulfino-L-alanine + H2O + NAD+ ⇌ 3-Sulfinopyruvate + NADH + Ammonium in the cytosol. 3-Sulfinoalanine:NAD+ Oxidoreductase, encoded by HMPREF9580_RS03415.
- Acetyl-CoA + L-homoserine ⇌ O-Acetyl-L-homoserine + CoA in the cytosol. homoserine O-trans-acetylase (EC 2.3.1.31), encoded by 765082.3.1465.peg. MetaNetX MNXR3046.
- 3-Mercaptolactate + NAD+ ⇌ H+ + 3-mercaptopyruvate + NADH in the cytosol. 3-Mercaptolactate:NAD+ Oxidoreductase (EC 1.1.1.27), encoded by HMPREF9580_RS02985 or WP_002515491.1 or HMPREF9580_RS05940 or HMPREF9580_RS00245. MetaNetX MNXR69411.
- 3-mercaptopyruvate + Sulfite → Pyruvate + thiosulfate(2-) in the cytosol. 3-Mercaptopyruvate:Cyanide Sulfurtransferase (EC 2.8.1.2), encoded by HMPREF9580_RS07945. Rhea 21743; KEGG R03105.
- O-Acetyl-L-serine + Reduced thioredoxin + thiosulfate(2-) ⇌ Acetate + L-cysteine + H+ + Sulfite + Oxidized thioredoxin in the cytosol. cysteine synthase (Thiosulfate) (EC 2.5.1.47), encoded by HMPREF9580_RS05575. MetaNetX MNXR82091.
- L-cysteine + H2O → Hydrogen sulfide + Ammonium + Pyruvate in the cytosol. Cysteine Desulfhydrase (EC 4.4.1.1), encoded by WP_002519144.1. MetaNetX MNXR82085.
- O-Acetyl-L-serine + Hydrogen sulfide → Acetate + L-cysteine + H+ in the cytosol. cysteine synthase (EC 2.5.1.47), encoded by 765082.3.1200_5.peg. MetaNetX MNXR30965.
- L-Methionine Sulfoxide + Reduced thioredoxin ⇌ H2O + L-methionine + Oxidized thioredoxin in the cytosol. L-methionine-S-oxide reductase, reversible (EC 1.8.4.13, 1.8.4.14), encoded by HMPREF9580_RS08675. MetaNetX MNXR83306.
- ATP + H2O + L-methionine → S-Adenosyl-L-methionine + phosphate + Diphosphate in the cytosol. Methionine Adenosyltransferase (EC 2.5.1.6), encoded by HMPREF9580_RS04425. Rhea 21083; KEGG R00177; MetaNetX MNXR101407.
- S-Adenosyl-L-methionine + 3-O-Methylmyricetin ⇌ S-Adenosyl-L-homocysteine + H+ + 3,5-O-Dimethylmyricetin in the cytosol. S-adenosyl-L-methionine:myricetin O-methyltransferase, encoded by WP_002515421.1.
- S-Adenosyl-L-homocysteine + H2O ⇌ Adenine + S-Ribosyl-L-homocysteine in the cytosol. S-adenosylhomocysteine nucleosidase reversible (EC 3.2.2.9), encoded by HMPREF9580_RS04920 and (WP_002518978.1 or HMPREF9580_RS04920). MetaNetX MNXR579.
- S-Ribosyl-L-homocysteine → 4,5-dihydroxy-2,3-pentanedione + L-homocysteine in the cytosol. S-ribosylhomocysteine cleavage enzyme (EC 4.4.1.21), encoded by HMPREF9580_RS00915 or HMPREF9580_RS12820 or WP_002550628.1. MetaNetX MNXR4623.
- L-homocysteine + L-serine → L-cystathionine + H2O in the cytosol. Cystathionine Beta-Synthase (EC 4.2.1.22), encoded by 765082.3.1200_5.peg. Rhea 10115; KEGG R01290; MetaNetX MNXR97019.
- 3 S-Adenosyl-L-methionine ⇌ 3 5-Methylthioadenosine + 4 H+ + Nicotianamine in the cytosol. S-adenosyl-L-methionine:S-adenosyl-L-methionine 3-amino-3-carboxypropyltransferase, encoded by HMPREF9580_RS05575.
- hydrogen cyanide + 3-mercaptopyruvate → H+ + Pyruvate + thiocyanate in the cytosol. 3-Mercaptopyruvate Sulfurtransferase (EC 2.8.1.2), encoded by HMPREF9580_RS07945. KEGG R03106; MetaNetX MNXR101422.
- Acetyl-CoA + L-serine → O-Acetyl-L-serine + CoA in the cytosol. Serine acetyltransferase (EC 2.3.1.30), encoded by 765082.3.57_1.peg. MetaNetX MNXR4808.
- L-serine → Ammonium + Pyruvate in the cytosol. L-Serine Ammonia-Lyase Ec:4.3.1.17, encoded by HMPREF9580_RS01165 and HMPREF9580_RS01165. MetaNetX MNXR84190.

Subsystem: Methionine and cysteine metabolism